# Naphthalene degradation - Leclercia sp. Colony189
KEGG pathway ler00626
Organism: Leclercia sp. Colony189 (Prokaryotes > Bacteria > Enterobacteria > Leclercia)
The steps and any description are KEGG's general ones. This genome's genes are matched to them by orthology.
Class: Metabolism > Xenobiotics biodegradation and metabolism

Reactions:
  1-Hydroxymethylnaphthalene => 1-Naphthaldehyde. 1-Hydroxymethylnaphthalene + NAD+ <=> 1-Naphthaldehyde + NADH + H+ (R06917, EC 1.1.1.1). Catalysed by S-(hydroxymethyl)glutathione dehydrogenase / alcohol dehydrogenase: GNG29_11695, GNG29_19330; acetaldehyde dehydrogenase / alcohol dehydrogenase: adhE (GNG29_12675); alcohol dehydrogenase, propanol-preferring: adhP (GNG29_11010); alcohol dehydrogenase: fucO (GNG29_22620).
  (2-Naphthyl)methanol => 2-Naphthaldehyde. (2-Naphthyl)methanol + NAD+ <=> 2-Naphthaldehyde + NADH + H+ (R06927, EC 1.1.1.1). Catalysed by S-(hydroxymethyl)glutathione dehydrogenase / alcohol dehydrogenase: GNG29_11695, GNG29_19330; acetaldehyde dehydrogenase / alcohol dehydrogenase: adhE; alcohol dehydrogenase, propanol-preferring: adhP; alcohol dehydrogenase: fucO.
